Lactobacillus paracasei strain IIA (Tjmoutinho/Lactobacillus): Naphthalene degradation
Organism: Lacticaseibacillus paracasei
7 reactions and 3 genes.
The model file names no subsystems; reactions are grouped by the subsystem or pathway that their identifiers have in BiGG, VMH, KEGG or MetaCyc, so a group may be only a fragment of its pathway.

reaction | equation | compartment | EC | gene rule | PMID
rxn04723 | H2O + NAD + 3-Methylsalicylaldehyde <-> NADH + 2 H+ + 3-Methylsalicylate | cytosol | 1.2.1.- | 1597__SBML_DOToSBML_DOT__peg_._1840 | -
(2-naphthyl)methanol:NAD+ oxidoreductase | NAD + (2-Naphthyl)methanol <-> NADH + H+ + 2-Naphthaldehyde | cytosol | 1.1.1.1 | 1597__SBML_DOToSBML_DOT__peg_._1091 or 1597__SBML_DOToSBML_DOT__peg_._2684 | -
rxn04737 | H2O + NAD + 2-Naphthaldehyde <-> NADH + 2 H+ + 2-Naphthoic acid | cytosol | 1.2.1.- | 1597__SBML_DOToSBML_DOT__peg_._1840 | -
salicylaldehyde:NAD+ oxidoreductase | H2O + NAD + Salicylaldehyde <-> NADH + 2 H+ + SALC | cytosol | 1.2.1.-, 1.2.1.65 | 1597__SBML_DOToSBML_DOT__peg_._1840 | -
1-hydroxymethylnaphthalene:NAD+ oxidoreductase | NAD + 1-Naphthalenemethanol <-> NADH + H+ + 1-Naphthaldehyde | cytosol | 1.1.1.1 | 1597__SBML_DOToSBML_DOT__peg_._1091 or 1597__SBML_DOToSBML_DOT__peg_._2684 | -
rxn04727 | H2O + NAD + 1-Naphthaldehyde <-> NADH + 2 H+ + 1-Naphthoic acid | cytosol | 1.2.1.- | 1597__SBML_DOToSBML_DOT__peg_._1840 | -
rxn04744 | H2O + NAD + 4-Hydroxymethylsalicylaldehyde <-> NADH + 2 H+ + 4-Hydroxymethylsalicylate | cytosol | 1.2.1.- | 1597__SBML_DOToSBML_DOT__peg_._1840 | -

Genes: 1597__SBML_DOToSBML_DOT__peg_._1840, 1597__SBML_DOToSBML_DOT__peg_._1091, 1597__SBML_DOToSBML_DOT__peg_._2684